# Vitamin B6 metabolism - Borreliella garinii NMJW1
KEGG pathway bgn00750
Organism: Borreliella garinii NMJW1 (Prokaryotes > Bacteria > Spirochaetota > Borreliella)
Genes are placed on KEGG's reference pathway by orthology. The organism may not use every step.
Class: Metabolism > Metabolism of cofactors and vitamins

[Reactions]
- Pyridoxal => Pyridoxal phosphate. ATP + Pyridoxal <=> ADP + Pyridoxal phosphate (R00174, EC 2.7.1.35). Catalysed by pyridoxine kinase: BgCN_0797.
- Pyridoxine => Pyridoxine phosphate. ATP + Pyridoxine <=> ADP + Pyridoxine phosphate (R01909, EC 2.7.1.35). Catalysed by pyridoxine kinase: BgCN_0797.
- Pyridoxamine => Pyridoxamine phosphate. ATP + Pyridoxamine <=> ADP + Pyridoxamine phosphate (R02493, EC 2.7.1.35). Catalysed by pyridoxine kinase: BgCN_0797.
